Arginine biosynthesis - Sphingobium fuliginis ATCC 27551
KEGG pathway sufl00220
Organism: Sphingobium fuliginis ATCC 27551 (Prokaryotes > Bacteria > Alphaproteobacteria > Sphingobium)
Projected from a reference pathway through KEGG orthologs, so not all of it need apply to this organism.
Class: Metabolism > Amino acid metabolism

[Ornithine biosynthesis, glutamate => ornithine (module M00028, complete in this genome)]
1) L-Glutamate => N-Acetyl-L-glutamate. Acetyl-CoA + L-Glutamate <=> CoA + N-Acetyl-L-glutamate (R00259, EC 2.3.1.1). Catalysed by glutamate N-acetyltransferase / amino-acid N-acetyltransferase: argJ (FIL70_07120).
2) N-Acetyl-L-glutamate => N-Acetyl-L-glutamate 5-phosphate. ATP + N-Acetyl-L-glutamate <=> ADP + N-Acetyl-L-glutamate 5-phosphate (R02649, EC 2.7.2.8). Catalysed by acetylglutamate kinase: argB (FIL70_17980).
3) N-Acetyl-L-glutamate 5-phosphate => N-Acetyl-L-glutamate 5-semialdehyde. N-Acetyl-L-glutamate 5-semialdehyde + Orthophosphate + NADP+ <=> N-Acetyl-L-glutamate 5-phosphate + NADPH + H+ (R03443, EC 1.2.1.38). Catalysed by N-acetyl-gamma-glutamyl-phosphate reductase: argC (FIL70_10110).
4) N-Acetyl-L-glutamate 5-semialdehyde => N-Acetylornithine. N-Acetylornithine + 2-Oxoglutarate <=> N-Acetyl-L-glutamate 5-semialdehyde + L-Glutamate (R02283, EC 2.6.1.11). Catalysed by acetylornithine/N-succinyldiaminopimelate aminotransferase: FIL70_13585.
5) N-Acetylornithine <=> L-Ornithine. N-Acetylornithine + L-Glutamate <=> L-Ornithine + N-Acetyl-L-glutamate (R02282, EC 2.3.1.35). Catalysed by glutamate N-acetyltransferase / amino-acid N-acetyltransferase: argJ.

[Arginine biosynthesis, ornithine => arginine (module M00844, complete in this genome)]
1) Carbamoyl phosphate + L-Ornithine => L-Citrulline. Carbamoyl phosphate + L-Ornithine <=> Orthophosphate + L-Citrulline (R01398, EC 2.1.3.3). Catalysed by ornithine carbamoyltransferase: argF (FIL70_13580).
2) L-Citrulline + L-Aspartate => N-(L-Arginino)succinate. ATP + L-Citrulline + L-Aspartate <=> AMP + Diphosphate + N-(L-Arginino)succinate (R01954, EC 6.3.4.5). Catalysed by argininosuccinate synthase: FIL70_17690.
3) N-(L-Arginino)succinate => L-Arginine + Fumarate. N-(L-Arginino)succinate <=> Fumarate + L-Arginine (R01086, EC 4.3.2.1). Catalysed by argininosuccinate lyase: argH (FIL70_12835).

[Ornithine-ammonia cycle (module M00978, partly present)]
1) Ammonia => L-Glutamine. ATP + L-Glutamate + Ammonia <=> ADP + Orthophosphate + L-Glutamine (R00253, EC 6.3.1.2). Catalysed by glutamine synthetase: glnA (FIL70_08860).
2) L-Glutamine => Carbamoyl phosphate. 2 ATP + L-Glutamine + HCO3- + H2O <=> 2 ADP + Orthophosphate + L-Glutamate + Carbamoyl phosphate (R00575, EC 6.3.5.5). Catalysed by carbamoyl-phosphate synthase large subunit: FIL70_15145, carB (FIL70_05100); carbamoyl-phosphate synthase small subunit: carA (FIL70_05095).
3) Carbamoyl phosphate => L-Citrulline. Reaction R01398 (argF), as in step 1 of module M00844.
4) L-Citrulline => N-(L-Arginino)succinate. Reaction R01954 (FIL70_17690), as in step 2 of module M00844.
5) N-(L-Arginino)succinate => L-Arginine. Reaction R01086 (argH), as in step 3 of module M00844.
6) L-Arginine => CO2 + Ammonia. Reaction R13308. No gene is listed for this step.

[Further reactions]
L-Glutamate <=> Ammonia. L-Glutamate + NAD+ + H2O <=> 2-Oxoglutarate + Ammonia + NADH + H+ (R00243, EC 1.4.1.2). Catalysed by glutamate dehydrogenase: FIL70_12280.
L-Glutamine => Ammonia. L-Glutamine + H2O <=> L-Glutamate + Ammonia (R00256, EC 3.5.1.2, 6.3.5.5). Catalysed by glutaminase: FIL70_05645; carbamoyl-phosphate synthase large subunit: FIL70_15145, carB; carbamoyl-phosphate synthase small subunit: carA; phosphoribosylformylglycinamidine synthase subunit PurQ / glutaminase: purQ (FIL70_03490).
Urea <=> Urea-1-carboxylate. ATP + Urea + HCO3- <=> ADP + Orthophosphate + Urea-1-carboxylate (R00774, EC 6.3.4.6). Catalysed by urea/guanidine carboxylase: uca (FIL70_22750).
Urea-1-carboxylate => CO2. Urea-1-carboxylate + H2O <=> 2 CO2 + 2 Ammonia (R00005, EC 3.5.1.54). Catalysed by allophanate hydrolase: atzF (FIL70_22745).
2-Oxoglutarate => L-Glutamate. L-Aspartate + 2-Oxoglutarate <=> Oxaloacetate + L-Glutamate (R00355, EC 2.6.1.1). Catalysed by aspartate aminotransferase: FIL70_18590.

[Compounds on the reference map, across all species]
CO2; Ammonia; L-Glutamate; 2-Oxoglutarate; L-Aspartate; L-Arginine; L-Glutamine; L-Ornithine; Urea; Fumarate; Carbamoyl phosphate; L-Citrulline; N-Acetylornithine; N-Acetyl-L-glutamate; Urea-1-carboxylate; N-Acetyl-L-glutamate 5-semialdehyde; N-(L-Arginino)succinate; N-Acetyl-L-glutamate 5-phosphate; N-Acetyl-L-citrulline; LysW-L-glutamate; LysW-L-glutamyl 5-phosphate; LysW-L-glutamate 5-semialdehyde; LysW-L-ornithine

[Modules complete in this genome]
Ornithine biosynthesis, glutamate => ornithine (M00028)
Arginine biosynthesis, ornithine => arginine (M00844)

[Related pathways]
Citrate cycle (TCA cycle); Pyrimidine metabolism; Alanine, aspartate and glutamate metabolism; Arginine and proline metabolism; D-Amino acid metabolism; Nitrogen metabolism
